fatty acid elongation -- saturated in an organism or community that the file does not name
Subsystem of bin_018 (David-Lee86/min-com-choc), a genome-scale metabolic model of an organism or community that the file does not name. It holds 5 reactions and 10 genes.

1. 2,3,4-saturated fatty acyl-[acp] dehydrogenase (ENOYL-ACP-REDUCT-NADPH-RXN)
   NADPH + a trans-2-enoyl-[acyl-carrier protein] + H+ → a 2,3,4-saturated fatty acyl-[acp] + NADP+  (cytosol)
   Genes: (bin_018_contig192_15165_15404_-) or (bin_018_contig192_15428_16015_-)

2. 3-oxoacyl-[acyl-carrier protein] synthase (3-OXOACYL-ACP-SYNTH-RXN)
   a 2,3,4-saturated fatty acyl-[acp] + a malonyl-[acp] + H+ → a 3-oxoacyl-[acp] + CO2 + a soluble [acyl-carrier protein]  (cytosol)
   Genes: (bin_018_contig196_6659_7006_-) or (bin_018_contig196_5533_6324_-)

3. (3R)-3-Hydroxyacyl-[acyl-carrier-protein]:NADP+ oxidoreductase (3-OXOACYL-ACP-REDUCT-RXN)
   a 3-oxoacyl-[acp] + NADPH + H+ → a (3R)-3-hydroxyacyl-[acyl-carrier protein] + NADP+  (cytosol)
   Genes: (bin_018_contig196_7752_8312_-) or (bin_018_contig196_7571_7825_-) or (bin_018_contig180_11972_12703_+)

4. (3R)-3-hydroxyacyl-[acyl-carrier protein] hydro-lyase (trans-2-enoyl-[acyl-carrier protein]-forming) (3-HYDROXYDECANOYL-ACP-DEHYDR-RXN)
   a (3R)-3-hydroxyacyl-[acyl-carrier protein] → a trans-2-enoyl-[acyl-carrier protein] + H2O  (cytosol)
   Genes: bin_018_contig131_12428_12556_+

5. 2,3,4-saturated-fatty-acid-[acp] reductase (ENOYL-ACP-REDUCT-NADH-RXN)
   a trans-2-enoyl-[acyl-carrier protein] + NADH + H+ → a 2,3,4-saturated fatty acyl-[acp] + NAD+  (cytosol)
   Genes: (bin_018_contig164_18778_19242_-) or (bin_018_contig192_15165_15404_-) or (bin_018_contig192_15428_16015_-) or (bin_018_contig164_19246_19392_-)